Cardiolipin Biosynthesis CL(12:0/i-12:0/15:0/a-21:0) (PW268878)

Organism: Mus musculus
Category: Metabolic
Propagated by homology from PW194388

Description:
Cardiolipin (CL) is an important component of the inner mitochondrial membrane where it constitutes about 20% of the total lipid composition. It is essential for the optimal function of numerous enzymes that are involved in mitochondrial energy metabolism (Wikipedia). Cardiolipin biosynthesis occurs mainly in the mitochondria, but there also exists an alternative synthesis route for CDP-diacylglycerol that takes place in the endoplasmic reticulum. This second route may supplement this pathway. All membrane-localized enzymes are coloured dark green in the image. First, dihydroxyacetone phosphate (or glycerone phosphate) from glycolysis is used by the cytosolic enzyme glycerol-3-phosphate dehydrogenase [NAD(+)] to synthesize sn-glycerol 3-phosphate. Second, the mitochondrial outer membrane enzyme glycerol-3-phosphate acyltransferase esterifies an acyl-group to the sn-1 position of sn-glycerol 3-phosphate to form 1-acyl-sn-glycerol 3-phosphate (lysophosphatidic acid or LPA). Third, the enzyme 1-acyl-sn-glycerol-3-phosphate acyltransferase converts LPA into phosphatidic acid (PA or 1,2-diacyl-sn-glycerol 3-phosphate) by esterifying an acyl-group to the sn-2 position of the glycerol backbone. PA is then transferred to the inner mitochondrial membrane to continue cardiolipin synthesis. Fourth, magnesium-dependent phosphatidate cytidylyltransferase catalyzes the conversion of PA into CDP-diacylglycerol. Fifth, CDP-diacylglycerol--glycerol-3-phosphate 3-phosphatidyltransferase synthesizes phosphatidylglycerophosphate (PGP). Sixth, phosphatidylglycerophosphatase and protein-tyrosine phosphatase dephosphorylates PGP to form phosphatidylglycerol (PG). Last, cardiolipin synthase catalyzes the synthesis of cardiolipin by transferring a phosphatidyl group from a second CDP-diacylglycerol to PG. It requires a divalent metal cation cofactor.

Reactions among these elements:
1. Dihydroxyacetone phosphate + NADH => Glycerol 3-phosphate + NAD; catalysed by Glycerol-3-phosphate dehydrogenase [NAD(+)], cytoplasmic (Gpd1)
2. Lauroyl-CoA + Glycerol 3-phosphate => Coenzyme A + LysoPA(12:0/0:0); catalysed by Glycerol-3-phosphate acyltransferase (Gpam), glycerol-3-phosphate acyltransferase

Proteins:
Glycerol-3-phosphate dehydrogenase [NAD(+)], cytoplasmic (Gpd1, P13707); Glycerol-3-phosphate dehydrogenase [NAD(+)], cytoplasmic (Gpd1, Q5DTS5); 1-Acyl-sn-glycerol-3-phosphate acyltransferase epsilon (Agpat5, Q9D1E8); 1-acyl-sn-glycerol-3-phosphate acyltransferase epsilon (Agpat5, Q8CGN6); Phosphatidate cytidylyltransferase 2 (Cds2, Q99L43); Phosphatidate cytidylyltransferase 2 (Cds2, Q6NSU1); CDP-diacylglycerol--glycerol-3-phosphate 3-phosphatidyltransferase, mitochondrial (Pgs1, Q8BHF7); CDP-diacylglycerol--glycerol-3-phosphate 3-phosphatidyltransferase, mitochondrial (Pgs1, Q8R4R7); Phosphatidylglycerophosphatase and protein-tyrosine phosphatase 1 (Ptpmt1, Q66GT5); Phosphatidylglycerophosphatase and protein-tyrosine phosphatase 1 (Ptpmt1, Q9D622); Glycerol-3-phosphate acyltransferase; Cardiolipin synthase

Genes in the diagram:
Gpam, Crls1

Metabolites:
Coenzyme A; Cytidine monophosphate; Cytidine triphosphate; Dihydroxyacetone phosphate; Glycerol 3-phosphate; Hydrogen Ion; Isododecanoyl-CoA; Lauroyl-CoA; LysoPA(12:0/0:0); NAD; NADH; PG(16:0/16:0); Phosphate; Pyrophosphate; Water